CoA synthesis in Bacteroides cellulosilyticus WH2
Subsystem of AGORA2 Bacteroides cellulosilyticus WH2, a genome-scale metabolic model of Bacteroides cellulosilyticus WH2, version 2.01. It holds 10 reactions and 9 genes.

1. acyl-carrier protein synthase (ACPS1), EC 2.7.8.7
   apoprotein + Coenzyme A → acyl carrier protein + proton + adenosine 3,5-bismonophosphate(4-)  (cytosol)
   MetaNetX MNXR81542

2. 3-methyl-2-oxobutanoate hydroxymethyltransferase (MOHMT), EC 2.1.2.11
   3-methyl-2-oxobutanoate + Water + 5,10-Methylenetetrahydrofolate → 2-Dehydropantoate + 5,6,7,8-Tetrahydrofolate  (cytosol)
   Genes: BWH2_RS0108260
   MetaNetX MNXR3626

3. 2 dehydropantoate 2 reductase (DPRr), EC 1.1.1.169
   2-Dehydropantoate + proton + Nicotinamide adenine dinucleotide phosphate - reduced ⇌ Nicotinamide adenine dinucleotide phosphate + (R)-Pantoate  (cytosol)
   Genes: BWH2_RS0126365 or BWH2_RS0102710
   MetaNetX MNXR1788

4. pantothenate synthase (PANTS), EC 6.3.2.1
   beta-alanine + ATP + (R)-Pantoate → AMP + proton + (R)-Pantothenate + Diphosphate  (cytosol)
   Genes: BWH2_RS0122360
   MetaNetX MNXR4088

5. Pantothenate Kinase (PNTK), EC 2.7.1.33
   ATP + (R)-Pantothenate → D-4-Phosphopantothenate + ADP + proton  (cytosol)
   Genes: BWH2_RS0121325 or BWH2_RS0121475
   Rhea 16376; KEGG R03018; MetaNetX MNXR103050

6. Phosphopantothenate-Cysteine Ligase (PPNCL3), EC 6.3.2.-, 6.3.2.5
   D-4-Phosphopantothenate + ATP + L-cysteine → N-((R)-4-Phosphopantothenoyl)-L-cysteine + AMP + proton + Diphosphate  (cytosol)
   Genes: BWH2_RS0106810
   Rhea 25159; KEGG R04230; MetaNetX MNXR103120

7. Phosphopantothenoylcysteine Decarboxylase (PPCDC), EC 4.1.1.36
   N-((R)-4-Phosphopantothenoyl)-L-cysteine + proton → Carbon dioxide + Pantetheine 4-phosphate  (cytosol)
   Genes: BWH2_RS0106810 and BWH2_RS0106810
   Rhea 16796; KEGG R03269; MetaNetX MNXR103098

8. Phosphopantetheine Adenylyltransferase (Ec 2.7.7.3) (PTPAT)
   ATP + proton + Pantetheine 4-phosphate → Dephospho-CoA + Diphosphate  (cytosol)
   Genes: BWH2_RS0104275
   MetaNetX MNXR4514

9. Dephospho Coenzyme A Kinase (DPCOAK), EC 2.7.1.24
   ATP + Dephospho-CoA → ADP + Coenzyme A + proton  (cytosol)
   Genes: BWH2_RS0113515
   Rhea 18248; KEGG R00130; MetaNetX MNXR97762

10. (R)-4-Phosphopantothenate:L-Cysteine Ligase Ec:6.3.2.5 (r0671)
   D-4-Phosphopantothenate + CTP + L-cysteine → N-((R)-4-Phosphopantothenoyl)-L-cysteine + CMP + proton + Diphosphate  (cytosol)
   Genes: BWH2_RS0106810
   MetaNetX MNXR4400

Genes: BWH2_RS0113515, BWH2_RS0126365, BWH2_RS0102710, BWH2_RS0108260, BWH2_RS0122360, BWH2_RS0121325, BWH2_RS0121475, BWH2_RS0106810, BWH2_RS0104275